coumarins biosynthesis (engineered) in an organism or community that the file does not name
Subsystem of BV (cumbof/muODE), a genome-scale metabolic model of an organism or community that the file does not name. It holds 7 reactions and 4 genes.

reaction | equation | compartment | EC | gene rule | PMID
rxn00495_c0: L-phenylalanine ammonia-lyase (trans-cinnamate-forming) | L-Phenylalanine => NH3 + (E)-Cinnamate | cytosol | 4.3.1.23, 4.3.1.25 | CP000139_1_1021 or CP000139_1_351 | -
rxn01613_c0: trans-Cinnamate:CoA ligase (AMP-forming) | ATP + CoA + (E)-Cinnamate => H+ + AMP + PPi + Cinnamoyl-CoA | cytosol | 6.2.1.-, 6.2.1.12 | CP000139_1_2746 | -
rxn00530_c0: L-tyrosine ammonia-lyase (trans-p-hydroxycinnamate-forming) | L-Tyrosine => NH3 + 4-Coumarate | cytosol | 4.3.1.23, 4.3.1.25 | CP000139_1_1021 or CP000139_1_351 | -
rxn01426_c0: S-Adenosyl-L-methionine:caffeoyl-CoA 3-O-methyltransferase | S-Adenosyl-L-methionine + Caffeoyl-CoA <=> H+ + S-Adenosyl-homocysteine + Feruloyl-CoA | cytosol | 2.1.1.104 | CP000139_1_884 | -
rxn04432_c0: S-adenosyl-L-methionine:caffeoyl-CoA 3-O-methyltransferase | S-Adenosyl-L-methionine + 5-Hydroxyferuloyl-CoA <=> 2 H+ + S-Adenosyl-homocysteine + Sinapoyl-CoA | cytosol | 2.1.1.104 | CP000139_1_884 | -
rxn01498_c0: 3,4-Dihydroxy-L-phenylalanine ammonia-lyase | L-Dopa => NH3 + Caffeate | cytosol | 4.3.1.23, 4.3.1.25 | CP000139_1_1021 or CP000139_1_351 | -
rxn01571_c0: Ferulate:CoA ligase (AMP-forming) | ATP + CoA + Ferulate => H+ + AMP + PPi + Feruloyl-CoA | cytosol | 6.2.1.34 | CP000139_1_2746 | -